Miscellaneous in Escherichia coli KTE71
Subsystem of AGORA2 Escherichia coli KTE71, a genome-scale metabolic model of Escherichia coli KTE71, version 2.01. It holds 15 reactions and 27 genes.

- ADP + beta-L-Aldose 1-phosphate ⇌ ADP-aldose + hydrogenphosphate in the cytosol. ADP:alpha-D-aldose-1-phosphate adenylyltransferase, encoded by WP_001090386.1.
- Amide + Water ⇌ R total + Ammonium in the cytosol. Amide hydrolase, encoded by A1UE_RS00075 or WP_001298964.1.
- 2,3-bisphosphonato-D-glycerate(5-) + ATP + proton ⇌ ADP + Cyclic 2,3-bisphospho-D-glycerate + hydrogenphosphate in the cytosol. cyclic 2,3-diphosphoglycerate synthase, encoded by A1UE_RS06030 or WP_001219242.1.
- L-arginine + Glyceraldehyde 3-phosphate ⇌ proton + L-N2-(2-Carboxyethyl)arginine + hydrogenphosphate in the cytosol. D-Glyceraldehyde 3-phosphate phosphatase, encoded by WP_000357259.1 or A1UE_RS03965.
- Carbon dioxide + Water ⇌ proton + Bicarbonate in the cytosol. Carboxylic Acid Dissociation (EC 4.2.1.1), encoded by WP_000658652.1 or A1UE_RS19650 or A1UE_RS20900 or WP_000651599.1.
- Peptidylproline-(Omega=0) ⇌ Peptidylproline-(Omega=180) in the cytosol. Peptidylproline Cis-Trans-Isomerase (EC 5.2.1.8), encoded by WP_000861334.1.
- N-Substituted-Aminoacyl-tRNA + Water → N-Substituted-Amino-Acid + tRNA in the cytosol. Aminoacyl-tRNA Aminoacylhydrolase (EC 3.1.1.29), encoded by A1UE_RS00740.
- Peptide-2-[3-Carboxy-3-(Methylammonio)Propyl]-L-Histidine + S-Adenosyl-L-homocysteine + proton ⇌ Peptide-2-(3-Carboxy-3-Aminopropyl)-L-Histidine + S-Adenosyl-L-methionine in the cytosol. S-Adenosyl-L-Methionine:2- (3-Carboxy-3-Aminopropyl)-L-Histidine Methyltransferase (EC 2.1.1.98), encoded by WP_000068701.1.
- 2-Hydroxymethylnaphthalene + Nicotinamide adenine dinucleotide ⇌ 2-Naphthaldehyde + proton + Nicotinamide adenine dinucleotide - reduced in the cytosol. alcohol:NAD+ oxidoreductase, encoded by WP_000061769.1 or A1UE_RS01975 or A1UE_RS13700 or WP_001058802.1 or A1UE_RS14960 or WP_000741518.1 or A1UE_RS22000.
- 1-Hydroxymethylnaphthalene + Nicotinamide adenine dinucleotide ⇌ 1-Naphthaldehyde + proton + Nicotinamide adenine dinucleotide - reduced in the cytosol. alcohol:NAD+ oxidoreductase, encoded by A1UE_RS14960 or WP_001058802.1 or WP_000061769.1 or A1UE_RS13700 or A1UE_RS01975 or A1UE_RS22000 or WP_000741518.1.
- Nicotinamide adenine dinucleotide + Peptide diphthamide ⇌ proton + Nicotinamide + Peptide N-(ADP-D-ribosyl)diphthamide in the cytosol. NAD+:peptide-diphthamide N-(ADP-D-ribosyl)transferase, encoded by A1UE_RS21595 or WP_000477811.1.
- Primary alcohol + Nicotinamide adenine dinucleotide ⇌ Aldehyde + proton + Nicotinamide adenine dinucleotide - reduced in the cytosol. primary_alcohol:NAD+ oxidoreductase, encoded by WP_000741518.1 or A1UE_RS22000 or A1UE_RS01975 or A1UE_RS13700 or WP_000061769.1 or WP_001058802.1 or A1UE_RS14960.
- [Acetyl-CoA carboxylase] phosphate + Water ⇌ [Acetyl-CoA carboxylase] + proton + hydrogenphosphate in the cytosol. [Acetyl-CoA carboxylase] phosphate phosphohydrolase, encoded by WP_000482901.1 or WP_000057871.1.
- Hydrogen peroxide + methanol → formaldehyde + 2 Water in the cytosol. Peroxidase (Multiple Substrates) (EC 1.11.1.21, 1.11.1.6, 1.11.1.7), encoded by (A1UE_RS00145 or A1UE_RS11820) or A1UE_RS00145.
- Secondary alcohol + Nicotinamide adenine dinucleotide ⇌ proton + Ketone + Nicotinamide adenine dinucleotide - reduced in the cytosol. Secondary_alcohol:NAD+ oxidoreductase, encoded by WP_000741518.1 or A1UE_RS22000 or WP_000061769.1 or A1UE_RS01975 or A1UE_RS13700 or A1UE_RS14960 or WP_001058802.1.